flavin biosynthesis III (fungi) in [Clostridium] innocuum
Subsystem of I46 (AGStecher/OMM12-Resource), a genome-scale metabolic model of [Clostridium] innocuum. It holds 9 reactions and 5 genes.

1. GTP 7,8-8,9-dihydrolase (diphosphate-forming), EC 3.5.4.25
   3 H2O + GTP => PPi + 3 H+ + Formate + 2,5-Diamino-6-(5'-phosphoribosylamino)-4-pyrimidineone  (cytosol)
   Genes: QQR25578_1

2. 2,5-Diamino-6-hydroxy-4-(5-phosphoribosylamino)-pyrimidine 2-aminohydrolase, EC 3.5.4.26
   H2O + H+ + 2,5-Diamino-6-(5'-phosphoribosylamino)-4-pyrimidineone => NH3 + 5-Amino-6--5-phosphoribosylaminouracil  (cytosol)
   Genes: QQR25580_1

3. D-ribulose 5-phosphate formate-lyase (L-3,4-dihydroxybutan-2-one 4-phosphate-forming), EC 4.1.99.12
   D-Ribulose5-phosphate => H+ + Formate + 3-4-dihydroxy-2-butanone4-phosphate  (cytosol)
   Genes: QQR25578_1

4. 5-amino-6-(D-ribitylamino)uracil butanedionetransferase, EC 2.5.1.78
   4--1-D-Ribitylamino-5-aminouracil + 3-4-dihydroxy-2-butanone4-phosphate <=> 2 H2O + Phosphate + H+ + 6-7-Dimethyl-8--1-D-ribityllumazine  (cytosol)
   Genes: QQR25577_1

5. 6,7-Dimethyl-8-(1-D-ribityl)lumazine:6,7-dimethyl-8-(1-D-ribityl)lumazine 2,3-butanediyltransferase, EC 2.5.1.9
   H+ + 2 6-7-Dimethyl-8--1-D-ribityllumazine => Riboflavin + 4--1-D-Ribitylamino-5-aminouracil  (cytosol)
   Genes: QQR25579_1

6. ATP:riboflavin 5'-phosphotransferase, EC 2.7.1.26
   Riboflavin + ATP => H+ + ADP + FMN  (cytosol)
   Genes: QQR26461_1

7. ATP:FMN adenylyltransferase, EC 2.7.7.2
   ATP + FMN <=> PPi + FAD  (cytosol)
   Genes: QQR26461_1

8. 2,5-diamino-6-ribitylamino-4(3H)-pyrimidinone 5'-phosphate deaminase, EC 3.5.4.26
   H2O + H+ + 2,5-diamino-6-ribitylamino-4(3H)-pyrimidinone 5'-phosphate => NH3 + 5-Amino-6--5-phosphoribitylaminouracil  (cytosol)
   Genes: QQR25580_1

9. pyrimidine phosphatase, EC 3.1.3.104
   H2O + 5-Amino-6--5-phosphoribitylaminouracil => Phosphate + 4--1-D-Ribitylamino-5-aminouracil  (cytosol)